MAGs_co_12129 (ParkinsonLab/ChickenGIT_modeling): UDP-N-acetylmuramoyl-pentapeptide biosynthesis III (meso-diaminopimelate containing)
Organism: an organism or community that the file does not name
3 reactions and 3 genes.

1. Phosphoenolpyruvate:UDP-N-acetyl-D-glucosamine 1-carboxyvinyl-transferase (rxn00461_c0), EC 2.5.1.7
   Phosphoenolpyruvate + UDP-N-acetylglucosamine -> Phosphate + UDP-N-acetylglucosamine enolpyruvate  (cytosol)
   Genes: MAGs_co_12129_fna1_21941_23158

2. UDP-N-acetylmuramoyl-L-alanyl-D-glutamate:(L)-meso-2,6-diaminoheptanedioate gamma-ligase (ADP-forming) (rxn02011_c0), EC 6.3.2.13
   ATP + UDP-N-acetylmuramoyl-L-alanyl-D-glutamate + meso-2,6-Diaminopimelate -> ADP + Phosphate + H+ + UDP-N-acetylmuramoyl-L-alanyl-D-gamma-glutamyl-meso-2-6-diaminopimelate  (cytosol)
   Genes: MAGs_co_12129_fna1_17150_18499

3. UDP-N-acetylmuramate:L-alanine ligase (ADP-forming) (rxn02286_c0), EC 6.3.2.8
   ATP + L-Alanine + UDP-MurNAc -> ADP + Phosphate + H+ + UDP-N-acetylmuramoyl-L-alanine  (cytosol)
   Genes: MAGs_co_12129_fna9_79531_78269